A KEGG organism pathway
Organism: Capnocytophaga sp. oral taxon 902 (Prokaryotes > Bacteria > Bacteroidota > Capnocytophaga)
The steps and any description are KEGG's general ones. This genome's genes are matched to them by orthology.

[Reaction sequence 1 (genes listed for only part of it)]
(1) Acetyl-CoA + Oxaloacetate <=> Citrate. Citrate + CoA <=> Acetyl-CoA + H2O + Oxaloacetate (R00351, EC 2.3.3.1). Catalysed by citrate synthase: HW278_06360.
(2) Citrate <=> cis-Aconitate. Citrate <=> cis-Aconitate + H2O (R01325, EC 4.2.1.3). Catalysed by aconitate hydratase A / 2-methylisocitrate dehydratase: HW278_06370.
(3) cis-Aconitate <=> Isocitrate. Isocitrate <=> cis-Aconitate + H2O (R01900, EC 4.2.1.3). Catalysed by aconitate hydratase A / 2-methylisocitrate dehydratase: HW278_06370.
(4) Isocitrate => Glyoxylate. Reaction R00479. No gene is listed for this step.
(5) Acetyl-CoA + Glyoxylate => (S)-Malate. Reaction R00472 or R00473 then R10612. No gene is listed for this step.
(6) (S)-Malate <=> Oxaloacetate. (S)-Malate + NAD+ <=> Oxaloacetate + NADH + H+ (R00342, EC 1.1.1.37). Catalysed by malate dehydrogenase: HW278_10730.

[Further reactions]
* (R)-Methylmalonyl-CoA <=> Succinyl-CoA (R00833, EC 5.4.99.2). Catalysed by methylmalonyl-CoA mutase: HW278_00335.
* Glycine => L-Serine. 5,10-Methylenetetrahydrofolate + Glycine + H2O <=> Tetrahydrofolate + L-Serine (R00945, EC 2.1.2.1). Catalysed by glycine hydroxymethyltransferase: HW278_10315.
* Hydroxypyruvate => D-Glycerate. D-Glycerate + NAD+ <=> Hydroxypyruvate + NADH + H+ (R01388, EC 1.1.1.29). Catalysed by glycerate dehydrogenase: HW278_11725.
* Glycine => Ammonia. Glycine + Tetrahydrofolate + NAD+ <=> 5,10-Methylenetetrahydrofolate + Ammonia + CO2 + NADH + H+ (R01221, EC 1.4.1.27). Catalysed by dihydrolipoyl dehydrogenase: lpdA (HW278_00945), lpdA (HW278_01065); glycine cleavage system H protein: gcvH (HW278_02205).
* Glycolate <=> Glyoxylate. Glycolate + NAD+ <=> Glyoxylate + NADH + H+ (R00717, EC 1.1.1.29). Catalysed by glycerate dehydrogenase: HW278_11725.
* L-Glutamate => L-Glutamine. ATP + L-Glutamate + Ammonia <=> ADP + Orthophosphate + L-Glutamine (R00253, EC 6.3.1.2). Catalysed by glutamine synthetase: HW278_07275.

This pathway is Glyoxylate and dicarboxylate metabolism - Capnocytophaga sp. oral taxon 902.
KEGG pathway capo00630
Class: Metabolism > Carbohydrate metabolism
